Cardiolipin Biosynthesis CL(16:0/20:5(5Z,8Z,11Z,14Z,17Z)/20:5(5Z,8Z,11Z,14Z,17Z)/22:5(4Z,7Z,10Z,13Z,16Z)) (SMP0207698)

Organism: Homo sapiens
Category: Metabolic

Reactions among these elements
1. Dihydroxyacetone phosphate + NADH => Glycerol 3-phosphate + NAD; catalysed by Glycerol-3-phosphate dehydrogenase [NAD(+)], cytoplasmic (GPD1)
2. CDP-DG(16:0/20:5(5Z,8Z,11Z,14Z,17Z)) + Glycerol 3-phosphate => PGP(16:0/20:5(5Z,8Z,11Z,14Z,17Z)) + Cytidine monophosphate; catalysed by CDP-diacylglycerol--glycerol-3-phosphate 3-phosphatidyltransferase, mitochondrial
3. LysoPA(16:0/0:0) + Eicosapentaenoyl-CoA => Coenzyme A + PA(16:0/20:5(5Z,8Z,11Z,14Z,17Z)); catalysed by 1-Acyl-sn-glycerol-3-phosphate acyltransferase epsilon

Proteins
Glycerol-3-phosphate dehydrogenase [NAD(+)], cytoplasmic (GPD1, P21695); 1-Acyl-sn-glycerol-3-phosphate acyltransferase epsilon (AGPAT5, Q9NUQ2); Phosphatidate cytidylyltransferase 2 (CDS2, O95674); CDP-diacylglycerol--glycerol-3-phosphate 3-phosphatidyltransferase, mitochondrial (PGS1, Q32NB8); Phosphatidylglycerophosphatase and protein-tyrosine phosphatase 1 (PTPMT1, Q8WUK0); Glycerol-3-phosphate acyltransferase

Genes in the diagram
GPAM

Metabolites
CDP-DG(16:0/20:5(5Z,8Z,11Z,14Z,17Z)); Coenzyme A; Cytidine monophosphate; Cytidine triphosphate; Dihydroxyacetone phosphate; Eicosapentaenoyl-CoA; Glycerol 3-phosphate; Hydrogen Ion; LysoPA(16:0/0:0); NAD; NADH; PA(16:0/20:5(5Z,8Z,11Z,14Z,17Z)); PG(16:0/16:0); PGP(16:0/20:5(5Z,8Z,11Z,14Z,17Z)); Phosphate; Pyrophosphate; Water

Description
Cardiolipin (CL) is an important component of the inner mitochondrial membrane where it constitutes about 20% of the total lipid composition. It is essential for the optimal function of numerous enzymes that are involved in mitochondrial energy metabolism (Wikipedia). Cardiolipin biosynthesis occurs mainly in the mitochondria, but there also exists an alternative synthesis route for CDP-diacylglycerol that takes place in the endoplasmic reticulum. This second route may supplement this pathway. All membrane-localized enzymes are coloured dark green in the image. First, dihydroxyacetone phosphate (or glycerone phosphate) from glycolysis is used by the cytosolic enzyme glycerol-3-phosphate dehydrogenase [NAD(+)] to synthesize sn-glycerol 3-phosphate. Second, the mitochondrial outer membrane enzyme glycerol-3-phosphate acyltransferase esterifies an acyl-group to the sn-1 position of sn-glycerol 3-phosphate to form 1-acyl-sn-glycerol 3-phosphate (lysophosphatidic acid or LPA). Third, the enzyme 1-acyl-sn-glycerol-3-phosphate acyltransferase converts LPA into phosphatidic acid (PA or 1,2-diacyl-sn-glycerol 3-phosphate) by esterifying an acyl-group to the sn-2 position of the glycerol backbone. PA is then transferred to the inner mitochondrial membrane to continue cardiolipin synthesis. Fourth, magnesium-dependent phosphatidate cytidylyltransferase catalyzes the conversion of PA into CDP-diacylglycerol. Fifth, CDP-diacylglycerol--glycerol-3-phosphate 3-phosphatidyltransferase synthesizes phosphatidylglycerophosphate (PGP). Sixth, phosphatidylglycerophosphatase and protein-tyrosine phosphatase dephosphorylates PGP to form phosphatidylglycerol (PG). Last, cardiolipin synthase catalyzes the synthesis of cardiolipin by transferring a phosphatidyl group from a second CDP-diacylglycerol to PG. It requires a divalent metal cation cofactor.

References
PMID 16678169, PMID 21173190, PMID 22409430, PMID 18238778, PMID 24549054, PMID 7772607, PMID 14702039, PMID 17974005